Pathway: Secondary bile acid biosynthesis - Bifidobacterium animalis subsp. lactis AD011
KEGG pathway bla00121
Organism: Bifidobacterium animalis subsp. lactis AD011 (Prokaryotes > Bacteria > Actinomycetota > Bifidobacterium)
Genes are placed on KEGG's reference pathway by orthology. The organism may not use every step.
Class: Metabolism > Lipid metabolism

The secondary bile acids are derived from the primary bile acids by the enzymatic action of intestinal bacteria through the process of deconjugation and dehydroxylation. The secondary bile acids in humans include deoxycholic acid and lithocholic acid, formed from the 7alpha-dehydroxylation of cholic acid and chenodeoxycholic acid, respectively.

Genes
* BLA_1379: bile salt hydrolase [K01442; EC 3.5.1.24]
